Photorhabdus luminescens subsp. laumondii TTO1 SEED model (ModelSEED/ProjectNotebooks): Acetyl-CoA fermentation to Butyrate
Organism: Photorhabdus laumondii subsp. laumondii TTO1
3 reactions and 4 genes.

- NAD + (S)-3-Hydroxybutyryl-CoA <=> NADH + H+ + Acetoacetyl-CoA in the cytosol. (S)-3-Hydroxybutanoyl-CoA:NAD+ oxidoreductase (EC 1.1.1.35), encoded by (peg.3053) or (peg.4198).
- (S)-3-Hydroxybutyryl-CoA <=> (R)-3-Hydroxybutanoyl-CoA in the cytosol. (S)-3-Hydroxybutanoyl-CoA 3-epimerase (EC 5.1.2.3), encoded by (peg.3053) or (peg.4198).
- Acetate + Butyryl-CoA <=> Acetyl-CoA + Butyrate in the cytosol. Butanoyl-CoA:acetate CoA-transferase (EC 2.8.3.8), encoded by peg.3629 and peg.3630.